One subsystem of Path2Models BMID000000140524, a genome-scale metabolic model of Chitinophaga pinensis (strain ATCC 43595 / DSM 2588 / NCIB 11800 / UQM 2034): 27 reactions and 54 genes.
The model assigns no subsystems; reactions are grouped by the KEGG pathway of their KEGG reaction, so a group may be only a fragment of its pathway. Arrows are two-way because the pipeline did not curate directions.

1. selenophosphate:L-seryl-tRNASec selenium transferase, EC 2.9.1.1
   H(+) + phosphate + L-selenocysteinyl-tRNA(Sec) ⇌ selenophosphate + L-seryl-tRNA(Sec)  (intracellular)
   Genes: Cpin_6463

2. L-serine:tRNASec ligase (AMP-forming), EC 6.1.1.11
   H(+) + ATP + L-serine + tRNA(Sec) ⇌ diphosphate(3-) + AMP + L-seryl-tRNA(Sec)  (intracellular)
   Genes: Cpin_0216 or MetaCyc_GHYR_219_MONOMER

3. L-glutamate:tRNA(Glu) ligase (AMP-forming), EC 6.1.1.17, 6.1.1.24
   ATP + L-glutamate + tRNA(Glu) ⇌ diphosphate(3-) + AMP + L-glutamyl-tRNA(Glu)  (intracellular)
   Genes: Cpin_0243 or MetaCyc_GHYR_250_MONOMER

4. Glu-tRNA(Gln):L-glutamine amido-ligase(ADP-forming), EC 6.3.5.7
   H2O + ATP + L-glutamine zwitterion + L-glutamyl-tRNA(Glu) ⇌ 2 H(+) + ADP + L-glutamate + Gln-tRNA(Gln) + phosphate  (intracellular)
   Genes: Cpin_0451 or Cpin_1333 or Cpin_4261 or Cpin_6887 or MetaCyc_GHYR_460_MONOMER or MetaCyc_GHYR_1354_MONOMER or MetaCyc_GHYR_6983_MONOMER

5. L-Glutamine:tRNA(Gln) ligase (AMP-forming), EC 6.1.1.18
   H(+) + diphosphate(3-) + AMP + Gln-tRNA(Gln) ⇌ ATP + L-glutamine zwitterion + tRNA(Gln)  (intracellular)
   Genes: Cpin_0242 or MetaCyc_GHYR_249_MONOMER

6. Asp-tRNA(Asn):L-glutamine amido-ligase (ADP-forming), EC 6.3.5.6
   H2O + ATP + L-glutamine zwitterion + L-aspartyl-tRNA(Asn) ⇌ 2 H(+) + ADP + L-glutamate + Asn-tRNA(Asn) + phosphate  (intracellular)
   Genes: Cpin_0451 or Cpin_1333 or Cpin_4261 or Cpin_6887 or MetaCyc_GHYR_6983_MONOMER

7. L-Asparagine:tRNA(Asn) ligase (AMP-forming), EC 6.1.1.22
   H(+) + diphosphate(3-) + AMP + Asn-tRNA(Asn) ⇌ L-asparagine zwitterion + ATP + tRNA(Asn)  (intracellular)
   Genes: Cpin_1004 or MetaCyc_GHYR_1021_MONOMER

8. L-Aspartate:tRNAAsp ligase (AMP-forming), EC 6.1.1.-, 6.1.1.23
   ATP + L-aspartate(1-) + tRNA(Asn) ⇌ diphosphate(3-) + AMP + L-aspartyl-tRNA(Asn)  (intracellular)

9. L-Aspartate:tRNA(Asp) ligase (AMP-forming), EC 6.1.1.12, 6.1.1.23
   ATP + L-aspartate(1-) + tRNA(Asp) ⇌ diphosphate(3-) + AMP + L-aspartyl-tRNA(Asn)  (intracellular)
   Genes: Cpin_1217 or MetaCyc_GHYR_1236_MONOMER

10. L-Isoleucine:tRNA(Ile) ligase (AMP-forming), EC 6.1.1.5
   H(+) + diphosphate(3-) + AMP + L-isoleucyl-tRNA(Ile) ⇌ L-isoleucine zwitterion + ATP + tRNA(Ile)  (intracellular)
   Genes: Cpin_0398 or MetaCyc_GHYR_407_MONOMER

11. L-Histidine:tRNA(His) ligase (AMP-forming), EC 6.1.1.21
   H(+) + diphosphate(3-) + AMP + L-histidyl-tRNA(His) ⇌ L-histidine zwitterion + ATP + tRNA(His)  (intracellular)
   Genes: Cpin_7026 or MetaCyc_GHYR_7122_MONOMER

12. L-Phenylalanine:tRNA(Ala) ligase (AMP-forming), EC 6.1.1.20
   H(+) + diphosphate(3-) + AMP + L-phenylalanyl-tRNA(Phe) ⇌ ATP + tRNA(Phe) + L-phenylalanine  (intracellular)
   Genes: Cpin_0692 or Cpin_7240 or MetaCyc_GHYR_7338_MONOMER or MetaCyc_GHYR_707_MONOMER

13. L-Arginine:tRNA(Arg) ligase (AMP-forming), EC 6.1.1.19
   2 H(+) + diphosphate(3-) + AMP + Arg-tRNA(Arg) ⇌ ATP + L-argininium(1+) + tRNA(Arg)  (intracellular)
   Genes: Cpin_6433 or MetaCyc_GHYR_6521_MONOMER

14. L-Cysteine:tRNA(Cys) ligase (AMP-forming), EC 6.1.1.16
   H(+) + ATP + L-cysteine zwitterion + tRNA(Cys) ⇌ diphosphate(3-) + AMP + L-cysteinyl-tRNA(Cys)  (intracellular)
   Genes: Cpin_0857 or MetaCyc_GHYR_874_MONOMER

15. glycine:tRNA(Gly) ligase (AMP-forming), EC 6.1.1.14
   H(+) + diphosphate(3-) + AMP + glycyl-tRNA(Gly) ⇌ glycine + ATP + tRNA(Gly)  (intracellular)
   Genes: Cpin_0411 or MetaCyc_GHYR_420_MONOMER

16. L-Serine:tRNA(Ser) ligase (AMP-forming), EC 6.1.1.11
   H(+) + diphosphate(3-) + AMP + L-seryl-tRNA(Ser) ⇌ ATP + L-serine + tRNA(Ser)  (intracellular)
   Genes: Cpin_0216 or MetaCyc_GHYR_219_MONOMER

17. L-Methionine:tRNAMet ligase (AMP-forming), EC 6.1.1.10
   H(+) + diphosphate(3-) + AMP + Met-tRNA(Met) ⇌ ATP + L-methionine zwitterion + tRNA(Met)  (intracellular)
   Genes: Cpin_7066 or MetaCyc_GHYR_7162_MONOMER

18. L-Valine:tRNAVal ligase (AMP-forming), EC 6.1.1.9
   H(+) + diphosphate(3-) + AMP + L-valyl-tRNA(Val) ⇌ L-valine zwitterion + ATP + tRNA(Val)  (intracellular)
   Genes: Cpin_6239 or MetaCyc_GHYR_6324_MONOMER

19. L-Alanine:tRNA(Ala) ligase (AMP-forming), EC 6.1.1.7
   H(+) + diphosphate(3-) + AMP + Ala-tRNA(Ala) ⇌ ATP + L-alanine zwitterion + tRNA(Ala)  (intracellular)
   Genes: Cpin_0446 or MetaCyc_GHYR_455_MONOMER

20. L-Lysine:tRNALys ligase (AMP-forming), EC 6.1.1.6
   H(+) + ATP + L-lysinium(1+) + MNXM95609 ⇌ diphosphate(3-) + AMP + L-lysyl-tRNA(Lys)  (intracellular)
   Genes: Cpin_0503 or MetaCyc_GHYR_512_MONOMER

21. L-Leucine:tRNA(Leu) ligase (AMP-forming), EC 6.1.1.4
   H(+) + diphosphate(3-) + AMP + Leu-tRNA(Leu) ⇌ L-leucine zwitterion + ATP + tRNA(Leu)  (intracellular)
   Genes: Cpin_1254 or MetaCyc_GHYR_1273_MONOMER

22. L-Threonine:tRNA(Thr) ligase (AMP-forming), EC 6.1.1.3
   H(+) + diphosphate(3-) + AMP + L-threonyl-tRNA(Thr) ⇌ L-threonine zwitterion + ATP + tRNA(Thr)  (intracellular)
   Genes: Cpin_3742 or MetaCyc_GHYR_3813_MONOMER

23. L-Tryptophan -tRNA(Trp) ligase (AMP-forming), EC 6.1.1.2
   H(+) + diphosphate(3-) + AMP + L-tryptophyl-tRNA(Trp) ⇌ ATP + tRNA(Trp) + L-tryptophan zwitterion  (intracellular)
   Genes: Cpin_6886 or MetaCyc_GHYR_6982_MONOMER

24. L-Tyrosine:tRNA(Tyr) ligase (AMP-forming), EC 6.1.1.1
   H(+) + diphosphate(3-) + AMP + L-tyrosyl-tRNA(Tyr) ⇌ ATP + L-tyrosine zwitterion + tRNA(Tyr)  (intracellular)
   Genes: Cpin_1507 or Cpin_4044 or MetaCyc_GHYR_1551_MONOMER or MetaCyc_GHYR_4120_MONOMER

25. L-proline:tRNA(Pro) ligase (AMP-forming), EC 6.1.1.15
   H(+) + diphosphate(3-) + AMP + L-prolyl-tRNA(Pro) ⇌ L-proline + ATP + tRNA(Pro)  (intracellular)
   Genes: Cpin_5952 or MetaCyc_GHYR_6036_MONOMER

26. L-Glutamate:tRNA(Gln) ligase (AMP-forming), EC 6.1.1.24
   H(+) + ATP + tRNA(Gln) + L-glutamate ⇌ diphosphate(3-) + AMP + L-glutamyl-tRNA(Glu)  (intracellular)
   Genes: MetaCyc_GHYR_250_MONOMER

27. 10-Formyltetrahydrofolate:L-methionyl-tRNA N-formyltransferase, EC 2.1.2.9
   (6S)-5,6,7,8-tetrahydrofolate + N-formylmethionyl-tRNA(fMet) ⇌ 10-formyltetrahydrofolate(2-) + Met-tRNA(Met)  (intracellular)
   Genes: Cpin_4901 or Cpin_6485

Genes: Cpin_6463, Cpin_4901, Cpin_6485, Cpin_0243, MetaCyc_GHYR_250_MONOMER, Cpin_0398, MetaCyc_GHYR_407_MONOMER, Cpin_1004, MetaCyc_GHYR_1021_MONOMER, Cpin_7026, MetaCyc_GHYR_7122_MONOMER, Cpin_0692, Cpin_7240, MetaCyc_GHYR_7338_MONOMER, MetaCyc_GHYR_707_MONOMER, Cpin_6433, MetaCyc_GHYR_6521_MONOMER, Cpin_0242, MetaCyc_GHYR_249_MONOMER, Cpin_0857, MetaCyc_GHYR_874_MONOMER, Cpin_0411, MetaCyc_GHYR_420_MONOMER, Cpin_1217, MetaCyc_GHYR_1236_MONOMER, Cpin_0216, MetaCyc_GHYR_219_MONOMER, Cpin_7066, MetaCyc_GHYR_7162_MONOMER, Cpin_6239, MetaCyc_GHYR_6324_MONOMER, Cpin_0446, MetaCyc_GHYR_455_MONOMER, Cpin_0503, MetaCyc_GHYR_512_MONOMER, Cpin_1254, MetaCyc_GHYR_1273_MONOMER, Cpin_3742, MetaCyc_GHYR_3813_MONOMER, Cpin_6886, MetaCyc_GHYR_6982_MONOMER, Cpin_1507, Cpin_4044, MetaCyc_GHYR_1551_MONOMER, MetaCyc_GHYR_4120_MONOMER, Cpin_5952, MetaCyc_GHYR_6036_MONOMER, Cpin_0451, Cpin_1333, Cpin_4261, Cpin_6887, MetaCyc_GHYR_460_MONOMER, MetaCyc_GHYR_1354_MONOMER, MetaCyc_GHYR_6983_MONOMER

Subsystem: Aminoacyl-tRNA biosynthesis